A KEGG organism pathway
Organism: Polyergus mexicanus (Eukaryotes > Animals > Insects > Hymenoptera)
Derived from the reference map by orthology, which does not show that the pathway is active here.

Reactions
  6-Hydroxyhexanoic acid => Adipate semialdehyde. 6-Hydroxyhexanoic acid + NADP+ <=> Adipate semialdehyde + NADPH + H+ (R05231, EC 1.1.1.2). Catalysed by alcohol dehydrogenase (NADP+): 138932947, 138932960.
  1-Hydroxymethylnaphthalene => 1-Naphthaldehyde. 1-Hydroxymethylnaphthalene + NAD+ <=> 1-Naphthaldehyde + NADH + H+ (R06917, EC 1.1.1.1). Catalysed by S-(hydroxymethyl)glutathione dehydrogenase / alcohol dehydrogenase: Fdh (138936007).
  (2-Naphthyl)methanol => 2-Naphthaldehyde. (2-Naphthyl)methanol + NAD+ <=> 2-Naphthaldehyde + NADH + H+ (R06927, EC 1.1.1.1). Catalysed by S-(hydroxymethyl)glutathione dehydrogenase / alcohol dehydrogenase: Fdh.

This pathway is Degradation of aromatic compounds - Polyergus mexicanus.
KEGG pathway pmec01220
Class: Pathway map
